Metabolic pathways - Basfia succiniciproducens (part 6 of 6)
KEGG pathway bsun01100
Organism: Basfia succiniciproducens (Prokaryotes > Bacteria > other Gammaproteobacteria > Basfia)
Genes are placed on KEGG's reference pathway by orthology. The organism may not use every step.

Further reactions:
* N-Acetyl-D-glucosamine 6-phosphate <=> D-Glucosamine 6-phosphate. N-Acetyl-D-glucosamine 6-phosphate + H2O <=> D-Glucosamine 6-phosphate + Acetate (R02059, EC 3.5.1.25). Catalysed by N-acetylglucosamine-6-phosphate deacetylase: A4G13_08010.
* N-Acetyl-D-glucosamine 6-phosphate <=> N-Acetylmuramic acid 6-phosphate. (R)-Lactate + N-Acetyl-D-glucosamine 6-phosphate <=> N-Acetylmuramic acid 6-phosphate + H2O (R08555, EC 4.2.1.126). Catalysed by N-acetylmuramic acid 6-phosphate etherase: A4G13_07195.
* Ethylene glycol <=> Glycolaldehyde. Ethylene glycol + NAD+ <=> Glycolaldehyde + NADH + H+ (R01781, EC 1.1.1.77). Catalysed by lactaldehyde reductase: A4G13_08725.
* Lactosylceramide <=> Globotriaosylceramide. H2O + Globotriaosylceramide <=> D-Galactose + Lactosylceramide (R05961, EC 3.2.1.22). Catalysed by alpha-galactosidase: A4G13_03800.
* Globotriaosylceramide <=> Globoside. H2O + Globoside <=> N-Acetyl-D-galactosamine + Globotriaosylceramide (R05963, EC 3.2.1.52). Catalysed by hexosaminidase: A4G13_03315.
* GM3 <=> GM2. GM2 + H2O <=> GM3 + N-Acetyl-D-galactosamine (R06004, EC 3.2.1.52). Catalysed by hexosaminidase: A4G13_03315.
* Pectate <=> 4-(4-Deoxy-alpha-D-gluc-4-enuronosyl)-D-galacturonate. Pectate <=> 4-(4-Deoxy-alpha-D-gluc-4-enuronosyl)-D-galacturonate + Pectate (R02361, EC 4.2.2.9). Catalysed by pectate disaccharide-lyase: A4G13_06040.
* 4-(4-Deoxy-alpha-D-gluc-4-enuronosyl)-D-galacturonate <=> 5-Dehydro-4-deoxy-D-glucuronate. 4-(4-Deoxy-alpha-D-gluc-4-enuronosyl)-D-galacturonate <=> 2 5-Dehydro-4-deoxy-D-glucuronate (R04382, EC 4.2.2.6). Catalysed by oligogalacturonide lyase: A4G13_06030.
* Digalacturonate <=> 4-Deoxy-L-threo-hex-4-enopyranuronate. Digalacturonate <=> 4-Deoxy-L-threo-hex-4-enopyranuronate + D-Galacturonate (R13198, EC 4.2.2.6). Catalysed by oligogalacturonide lyase: A4G13_06030.
* 4-Deoxy-L-threo-hex-4-enopyranuronate <=> 5-Dehydro-4-deoxy-D-glucuronate (R13196, EC 4.2.99.25). Catalysed by unsaturated pyranuronate lyase: A4G13_00690.
* CDP-diacylglycerol <=> Phosphatidylglycerophosphate. CDP-diacylglycerol + sn-Glycerol 3-phosphate <=> CMP + Phosphatidylglycerophosphate (R01801, EC 2.7.8.5). Catalysed by CDP-diacylglycerol---glycerol-3-phosphate 3-phosphatidyltransferase: A4G13_02570.
* Phosphatidylglycerophosphate <=> Phosphatidylglycerol. Phosphatidylglycerophosphate + H2O <=> Phosphatidylglycerol + Orthophosphate (R02029, EC 3.1.3.27). Catalysed by phosphatidylglycerophosphatase A: A4G13_02635; phosphatidylglycerophosphatase B: A4G13_05125.
* Cardiolipin <=> Phosphatidylglycerol. 2 Phosphatidylglycerol <=> Cardiolipin + Glycerol (R07390, EC 2.7.8.-). Catalysed by cardiolipin synthase A/B: A4G13_03560.
* D-Glucose 6-phosphate <=> D-Fructose 6-phosphate (R00771, EC 5.3.1.9). Catalysed by glucose-6-phosphate isomerase: A4G13_03600.
* Lactosylceramide <=> Glucosylceramide. Lactosylceramide + H2O <=> Glucosylceramide + D-Galactose (R03355, EC 3.2.1.23). Catalysed by beta-galactosidase: A4G13_01560, A4G13_01815.
* Lactosylceramide sulfate <=> Gangliotriaosylceramide-II3 sulfate. Gangliotriaosylceramide-II3 sulfate + H2O <=> Lactosylceramide sulfate + N-Acetyl-D-galactosamine (R12963, EC 3.2.1.52). Catalysed by hexosaminidase: A4G13_03315.
* Cys-Gly <=> Glycine + L-Cysteine. Cys-Gly + H2O <=> L-Cysteine + Glycine (R00899, EC 3.4.11.1, 3.4.11.2, 3.4.11.23, 3.4.13.-). Catalysed by leucyl aminopeptidase: A4G13_05205; aminopeptidase N: A4G13_02945; dipeptidase D: A4G13_07640; PepB aminopeptidase: A4G13_01155.
* Glutathione <=> R-S-Glutathione. RX + Glutathione <=> Halide + R-S-Glutathione (R03522, EC 2.5.1.18). Catalysed by glutathione S-transferase: A4G13_05530, A4G13_07535, A4G13_07725.
* R-S-Cysteinylglycine <=> S-Substituted L-cysteine. R-S-Cysteinylglycine + H2O <=> S-Substituted L-cysteine + Glycine (R04951, EC 3.4.11.1, 3.4.11.2, 3.4.11.23, 3.4.13.-). Catalysed by leucyl aminopeptidase: A4G13_05205; aminopeptidase N: A4G13_02945; dipeptidase D: A4G13_07640; PepB aminopeptidase: A4G13_01155.
* Glutathione disulfide <=> Glutathione. 2 Glutathione + NADP+ <=> Glutathione disulfide + NADPH + H+ (R00115, EC 1.8.1.7). Catalysed by glutathione reductase (NADPH): A4G13_07190.
* Glutathione disulfide <=> Glutathione. 2 Glutathione + ROOH <=> Glutathione disulfide + H2O + ROH (R12578, EC 1.11.1.27). Catalysed by glutathione-dependent peroxiredoxin: A4G13_09295.
* (R)-Malate <=> Pyruvate. (R)-Malate + NAD+ <=> Pyruvate + CO2 + NADH + H+ (R00215, EC 1.1.1.83). Catalysed by tartrate dehydrogenase/decarboxylase / D-malate dehydrogenase: A4G13_03300.
* 4-Hydroxy-2-oxoglutarate <=> Glyoxylate. 4-Hydroxy-2-oxoglutarate <=> Pyruvate + Glyoxylate (R00470, EC 4.1.3.42). Catalysed by 2-dehydro-3-deoxyphosphogluconate aldolase / (4S)-4-hydroxy-2-oxoglutarate aldolase: A4G13_00595, A4G13_00685.
* L-Asparagine <=> L-Aspartate. ATP + L-Aspartate + Ammonia <=> AMP + Diphosphate + L-Asparagine (R00483, EC 6.3.1.1). Catalysed by aspartate--ammonia ligase: A4G13_08995.
* L-Asparagine <=> L-Aspartate. L-Asparagine + H2O <=> L-Aspartate + Ammonia (R00485, EC 3.5.1.1). Catalysed by L-asparaginase: A4G13_07395.
* ITP <=> IMP. ITP + H2O <=> IMP + Diphosphate (R00720, EC 3.6.1.66). Catalysed by XTP/dITP diphosphohydrolase: A4G13_06060; nucleoside triphosphate diphosphatase: A4G13_10170.
* ITP <=> IDP. ATP + IDP <=> ADP + ITP (R00722, EC 2.7.4.6). Catalysed by nucleoside-diphosphate kinase: A4G13_01160.
* Ethanol <=> Acetaldehyde. Ethanol + NAD+ <=> Acetaldehyde + NADH + H+ (R00754, EC 1.1.1.1). Catalysed by S-(hydroxymethyl)glutathione dehydrogenase / alcohol dehydrogenase: A4G13_04520; acetaldehyde dehydrogenase / alcohol dehydrogenase: A4G13_07945; alcohol dehydrogenase: A4G13_06595.
* D-Ribose <=> D-Ribose 5-phosphate. ATP + D-Ribose <=> ADP + D-Ribose 5-phosphate (R01051, EC 2.7.1.15). Catalysed by ribokinase: A4G13_09480, A4G13_09855.
* ADP-ribose <=> D-Ribose 5-phosphate. ADP-ribose + H2O <=> AMP + D-Ribose 5-phosphate (R01054, EC 3.6.1.13, 3.6.1.-). Catalysed by ADP-ribose diphosphatase: nudF (A4G13_05805); ADP compounds hydrolase: A4G13_08915.
* Butanal <=> Butanoyl-CoA. Butanal + CoA + NAD+ <=> Butanoyl-CoA + NADH + H+ (R01172, EC 1.2.1.10). Catalysed by acetaldehyde dehydrogenase / alcohol dehydrogenase: A4G13_07945.
* O-Acetyl-L-homoserine <=> L-Homocysteine. O-Acetyl-L-homoserine + Hydrogen sulfide <=> L-Homocysteine + Acetate (R01287, EC 2.5.1.49). Catalysed by O-acetylhomoserine (thiol)-lyase: A4G13_04355.
* Acyl-[acyl-carrier protein] <=> trans-2,3-Dehydroacyl-[acyl-carrier protein]. Acyl-[acyl-carrier protein] + NADP+ <=> trans-2,3-Dehydroacyl-[acyl-carrier protein] + NADPH + H+ (R01404, EC 1.3.1.10). Catalysed by enoyl-[acyl-carrier protein] reductase I: A4G13_04815.
* D-Xylose <=> D-Xylulose (R01432, EC 5.3.1.5). Catalysed by xylose isomerase: A4G13_08485, A4G13_09505.
* Deoxycytidine <=> dCMP. dCMP + H2O <=> Deoxycytidine + Orthophosphate (R01664, EC 3.1.3.5, 3.1.3.-). Catalysed by 5'/3'-nucleotidase: A4G13_08290; pyrimidine 5'-nucleotidase: A4G13_06825.
* Pyridoxal <=> Pyridoxamine. Pyridoxamine + H2O + Oxygen <=> Pyridoxal + Ammonia + Hydrogen peroxide (R01710, EC 1.4.3.5). Catalysed by pyridoxamine 5'-phosphate oxidase: A4G13_07455.
* Pyridoxal <=> Pyridoxine. Pyridoxine + Oxygen <=> Pyridoxal + Hydrogen peroxide (R01711, EC 1.4.3.5). Catalysed by pyridoxamine 5'-phosphate oxidase: A4G13_07455.
* (R)-S-Lactoylglutathione <=> (R)-Lactate. (R)-S-Lactoylglutathione + H2O <=> Glutathione + (R)-Lactate (R01736, EC 3.1.2.6). Catalysed by hydroxyacylglutathione hydrolase: A4G13_01885, A4G13_02460.
* O-Acetyl-L-homoserine <=> L-Homoserine. Acetyl-CoA + L-Homoserine <=> CoA + O-Acetyl-L-homoserine (R01776, EC 2.3.1.31). Catalysed by homoserine O-acetyltransferase/O-succinyltransferase: A4G13_02380.
* Glutathionylspermidine <=> Spermidine + Glutathione. ATP + Glutathione + Spermidine <=> ADP + Orthophosphate + Glutathionylspermidine (R01917, EC 6.3.1.8). Catalysed by glutathionylspermidine amidase/synthetase: A4G13_01175.
* Glutathionylspermidine <=> Spermidine + Glutathione. Glutathionylspermidine + H2O <=> Glutathione + Spermidine (R01918, EC 3.5.1.78). Catalysed by glutathionylspermidine amidase/synthetase: A4G13_01175.
* O-Acetyl-L-homoserine <=> L-Homocysteine. O-Acetyl-L-homoserine + Thiosulfate + Thioredoxin + H+ <=> L-Homocysteine + Sulfite + Thioredoxin disulfide + Acetate (R02026). Catalysed by cystathionine gamma-synthase: A4G13_05570; O-acetylhomoserine (thiol)-lyase: A4G13_04355.
* Imidazole-4-acetaldehyde <=> Imidazole-4-acetate. Imidazole-4-acetaldehyde + NAD+ + H2O <=> Imidazole-4-acetate + NADH + H+ (R04065, EC 1.2.1.3). Catalysed by aldehyde dehydrogenase (NAD+): A4G13_05210, A4G13_07585.
* Mannitol <=> D-Mannitol 1-phosphate. D-Mannitol 1-phosphate + H2O <=> Mannitol + Orthophosphate (R02167, EC 3.1.3.22). Catalysed by mannitol-1-/sugar-/sorbitol-6-/2-deoxyglucose-6-phosphatase: A4G13_03020.
* D-Mannitol 1-phosphate <=> D-Fructose 6-phosphate. D-Mannitol 1-phosphate + NAD+ <=> D-Fructose 6-phosphate + NADH + H+ (R00758, EC 1.1.1.17). Catalysed by mannitol-1-phosphate 5-dehydrogenase: A4G13_10420.
* Propane-1,2-diol <=> (S)-Lactaldehyde. Propane-1,2-diol + NAD+ <=> (S)-Lactaldehyde + NADH + H+ (R02257, EC 1.1.1.77). Catalysed by lactaldehyde reductase: A4G13_08725.
* Nicotinamide-beta-riboside <=> Nicotinamide. Nicotinamide-beta-riboside + Orthophosphate <=> Nicotinamide + alpha-D-Ribose 1-phosphate (R02294, EC 2.4.2.1). Catalysed by purine-nucleoside phosphorylase: A4G13_06805.
* Nicotinamide-beta-riboside <=> Nicotinamide D-ribonucleotide. Nicotinamide D-ribonucleotide + H2O <=> Nicotinamide-beta-riboside + Orthophosphate (R02323, EC 3.1.3.5). Catalysed by 5'/3'-nucleotidase: A4G13_08290.
* Nicotinamide D-ribonucleotide <=> NAD+. NAD+ + H2O <=> AMP + Nicotinamide D-ribonucleotide (R00103, EC 3.6.1.22, 3.6.1.9). Catalysed by NAD+ diphosphatase: A4G13_09425; nucleoside triphosphate diphosphatase: A4G13_10170.
* Nicotinamide D-ribonucleotide <=> NAD+. ATP + Nicotinamide D-ribonucleotide <=> Diphosphate + NAD+ (R00137, EC 2.7.7.1). Catalysed by HTH-type transcriptional regulator, transcriptional repressor of NAD biosynthesis genes: A4G13_09360.
* Nicotinamide-beta-riboside <=> Nicotinamide D-ribonucleotide. ATP + Nicotinamide-beta-riboside <=> ADP + Nicotinamide D-ribonucleotide (R02324, EC 2.7.1.22). Catalysed by HTH-type transcriptional regulator, transcriptional repressor of NAD biosynthesis genes: A4G13_09360.
* L-Rhamnose <=> L-Rhamnulose (R02437, EC 5.3.1.14). Catalysed by L-rhamnose isomerase: A4G13_08710.
* L-Rhamnulose <=> L-Rhamnulose 1-phosphate. ATP + L-Rhamnulose <=> ADP + L-Rhamnulose 1-phosphate (R03014, EC 2.7.1.5). Catalysed by rhamnulokinase: A4G13_08705.
* L-Rhamnulose 1-phosphate <=> Glycerone phosphate. L-Rhamnulose 1-phosphate <=> Glycerone phosphate + (S)-Lactaldehyde (R02263, EC 4.1.2.19). Catalysed by rhamnulose-1-phosphate aldolase: A4G13_08715.
* 2-Dehydro-3-deoxy-L-rhamnonate <=> (S)-Lactaldehyde. 2-Dehydro-3-deoxy-L-rhamnonate <=> (S)-Lactaldehyde + Pyruvate (R02261, EC 4.1.2.53). Catalysed by 2-dehydro-3-deoxy-L-rhamnonate aldolase: A4G13_07710.
* Deoxycytidine <=> Deoxyuridine. Deoxycytidine + H2O <=> Deoxyuridine + Ammonia (R02485, EC 3.5.4.5). Catalysed by cytidine deaminase: A4G13_06430.
* Deoxyuridine <=> dUMP. ATP + Deoxyuridine <=> ADP + dUMP (R02099, EC 2.7.1.21). Catalysed by thymidine kinase: A4G13_06150.
* Deoxyuridine <=> dUMP. dUMP + H2O <=> Deoxyuridine + Orthophosphate (R02102, EC 3.1.3.5, 3.1.3.-). Catalysed by 5'/3'-nucleotidase: A4G13_08290; pyrimidine 5'-nucleotidase: A4G13_06825.
* Deoxyuridine <=> Uracil. Deoxyuridine + Orthophosphate <=> Uracil + 2-Deoxy-D-ribose 1-phosphate (R02484, EC 2.4.2.3, 2.4.2.1). Catalysed by uridine phosphorylase: A4G13_08760; purine-nucleoside phosphorylase: A4G13_06805.
* (R)-S-Lactoylglutathione <=> Methylglyoxal. (R)-S-Lactoylglutathione <=> Glutathione + Methylglyoxal (R02530, EC 4.4.1.5). Catalysed by lactoylglutathione lyase: A4G13_01330.
* beta-D-Fructose 6-phosphate <=> alpha-D-Glucose 6-phosphate. alpha-D-Glucose 6-phosphate <=> beta-D-Fructose 6-phosphate (R02740, EC 5.3.1.9). Catalysed by glucose-6-phosphate isomerase: A4G13_03600.
* 2-Deoxy-D-ribose 5-phosphate <=> D-Glyceraldehyde 3-phosphate. 2-Deoxy-D-ribose 5-phosphate <=> D-Glyceraldehyde 3-phosphate + Acetaldehyde (R01066, EC 4.1.2.4). Catalysed by deoxyribose-phosphate aldolase: A4G13_09280.
* 2-Deoxy-D-ribose 5-phosphate <=> Deoxyribose. 2-Deoxy-D-ribose 5-phosphate + ADP <=> Deoxyribose + ATP (R02750, EC 2.7.1.15). Catalysed by ribokinase: A4G13_09480, A4G13_09855.
* 3-Oxoacyl-[acyl-carrier protein] <=> (3R)-3-Hydroxyacyl-[acyl-carrier protein]. (3R)-3-Hydroxyacyl-[acyl-carrier protein] + NADP+ <=> 3-Oxoacyl-[acyl-carrier protein] + NADPH + H+ (R02767, EC 1.1.1.100). Catalysed by 3-oxoacyl-[acyl-carrier protein] reductase: fabG.
* (3R)-3-Hydroxyacyl-[acyl-carrier protein] <=> trans-2,3-Dehydroacyl-[acyl-carrier protein]. (3R)-3-Hydroxyacyl-[acyl-carrier protein] <=> trans-2,3-Dehydroacyl-[acyl-carrier protein] + H2O (R10208, EC 4.2.1.59). Catalysed by 3-hydroxyacyl-[acyl-carrier protein] dehydratase / trans-2-decenoyl-[acyl-carrier protein] isomerase: A4G13_03665; 3-hydroxyacyl-[acyl-carrier-protein] dehydratase: A4G13_00175.
* UDP-N-acetylmuramoyl-L-alanine <=> UDP-N-acetylmuramoyl-L-alanyl-D-glutamate. ATP + UDP-N-acetylmuramoyl-L-alanine + D-Glutamate <=> ADP + Orthophosphate + UDP-N-acetylmuramoyl-L-alanyl-D-glutamate (R02783, EC 6.3.2.9). Catalysed by UDP-N-acetylmuramoylalanine--D-glutamate ligase: murD (A4G13_05685).
* UDP-N-acetylmuramoyl-L-alanyl-gamma-D-glutamyl-L-lysine <=> UDPMurNAc(oyl-L-Ala-D-gamma-Glu-L-Lys-D-Ala-D-Ala). ATP + UDP-N-acetylmuramoyl-L-alanyl-gamma-D-glutamyl-L-lysine + D-Alanyl-D-alanine <=> ADP + Orthophosphate + UDPMurNAc(oyl-L-Ala-D-gamma-Glu-L-Lys-D-Ala-D-Ala) (R04573, EC 6.3.2.10). Catalysed by UDP-N-acetylmuramoyl-tripeptide--D-alanyl-D-alanine ligase: murF.
* UDPMurNAc(oyl-L-Ala-D-gamma-Glu-L-Lys-D-Ala-D-Ala) <=> MurAc(oyl-L-Ala-D-gamma-Glu-L-Lys-D-Ala-D-Ala)-diphospho-undecaprenol. UDPMurNAc(oyl-L-Ala-D-gamma-Glu-L-Lys-D-Ala-D-Ala) + di-trans,poly-cis-Undecaprenyl phosphate <=> UMP + MurAc(oyl-L-Ala-D-gamma-Glu-L-Lys-D-Ala-D-Ala)-diphospho-undecaprenol (R05629, EC 2.7.8.13). Catalysed by phospho-N-acetylmuramoyl-pentapeptide-transferase: A4G13_05690.
* MurAc(oyl-L-Ala-D-gamma-Glu-L-Lys-D-Ala-D-Ala)-diphospho-undecaprenol <=> Undecaprenyl-diphospho-N-acetylmuramoyl-(N-acetylglucosamine)-L-alanyl-gamma-D-glutamyl-L-lysyl-D-alanyl-D-alanine. MurAc(oyl-L-Ala-D-gamma-Glu-L-Lys-D-Ala-D-Ala)-diphospho-undecaprenol + UDP-N-acetyl-alpha-D-glucosamine <=> Undecaprenyl-diphospho-N-acetylmuramoyl-(N-acetylglucosamine)-L-alanyl-gamma-D-glutamyl-L-lysyl-D-alanyl-D-alanine + UDP (R05662, EC 2.4.1.227). Catalysed by UDP-N-acetylglucosamine--N-acetylmuramyl-(pentapeptide) pyrophosphoryl-undecaprenol N-acetylglucosamine transferase: A4G13_05675.
* XTP <=> Xanthosine 5'-phosphate. XTP + H2O <=> Xanthosine 5'-phosphate + Diphosphate (R02720, EC 3.6.1.66). Catalysed by XTP/dITP diphosphohydrolase: A4G13_06060.
* Pantetheine <=> Pantetheine 4'-phosphate. ATP + Pantetheine <=> ADP + Pantetheine 4'-phosphate (R02971, EC 2.7.1.33). Catalysed by type I pantothenate kinase: A4G13_07935.
* UDP-N-acetylmuramoyl-L-alanine <=> UDP-N-acetylmuramate. ATP + UDP-N-acetylmuramate + L-Alanine <=> ADP + Orthophosphate + UDP-N-acetylmuramoyl-L-alanine (R03193, EC 6.3.2.8). Catalysed by UDP-N-acetylmuramate--alanine ligase: A4G13_05670.
* O-Acetyl-L-homoserine <=> L-Cystathionine. O-Acetyl-L-homoserine + L-Cysteine <=> L-Cystathionine + Acetate (R03217, EC 2.5.1.48). Catalysed by cystathionine gamma-synthase: A4G13_05570.
* 4-Trimethylammoniobutanal <=> 4-Trimethylammoniobutanoate. 4-Trimethylammoniobutanal + NAD+ + H2O <=> 4-Trimethylammoniobutanoate + NADH + H+ (R03283, EC 1.2.1.3). Catalysed by aldehyde dehydrogenase (NAD+): A4G13_05210, A4G13_07585.
* 2-Carboxy-2,5-dihydro-5-oxofuran-2-acetate <=> 2-Oxo-2,3-dihydrofuran-5-acetate. 2-Carboxy-2,5-dihydro-5-oxofuran-2-acetate <=> 2-Oxo-2,3-dihydrofuran-5-acetate + CO2 (R03470, EC 4.1.1.44). Catalysed by 4-carboxymuconolactone decarboxylase: A4G13_07830, A4G13_09415.
* 2',3'-Cyclic AMP <=> 3'-AMP. 2',3'-Cyclic AMP + H2O <=> 3'-AMP (R03537, EC 3.1.4.16). Catalysed by 2',3'-cyclic-nucleotide 2'-phosphodiesterase / 3'-nucleotidase: A4G13_09120.
* 3'-AMP <=> Adenosine. 3'-AMP + H2O <=> Adenosine + Orthophosphate (R01562, EC 3.1.3.6). Catalysed by 2',3'-cyclic-nucleotide 2'-phosphodiesterase / 3'-nucleotidase: A4G13_09120; 5'/3'-nucleotidase: A4G13_08290.
* 2',3'-Cyclic UMP <=> 3'-UMP. 2',3'-Cyclic UMP + H2O <=> 3'-UMP (R03538, EC 3.1.4.16). Catalysed by 2',3'-cyclic-nucleotide 2'-phosphodiesterase / 3'-nucleotidase: A4G13_09120.
* 3'-UMP <=> Uridine. 3'-UMP + H2O <=> Uridine + Orthophosphate (R01877, EC 3.1.3.6). Catalysed by 2',3'-cyclic-nucleotide 2'-phosphodiesterase / 3'-nucleotidase: A4G13_09120; 5'/3'-nucleotidase: A4G13_08290.
* Carbamate <=> Carbamoyl phosphate. ATP + Carbamate <=> ADP + Carbamoyl phosphate (R01395, EC 6.3.5.5). Catalysed by carbamoyl-phosphate synthase large subunit: A4G13_04915, A4G13_08150; carbamoyl-phosphate synthase small subunit: A4G13_08155.
* D-Allose 6-phosphate <=> D-Allulose 6-phosphate (R09030, EC 5.3.1.6). Catalysed by ribose 5-phosphate isomerase B: A4G13_02900, A4G13_10305.
* Hydrogen selenide <=> Selenophosphoric acid. ATP + Hydrogen selenide + H2O <=> AMP + Selenophosphoric acid + Orthophosphate (R03595, EC 2.7.9.3). Catalysed by selenide, water dikinase: A4G13_03850.
* Selenophosphoric acid <=> L-Selenocysteinyl-tRNA(Sec). L-Seryl-tRNA(Sec) + Selenophosphoric acid <=> L-Selenocysteinyl-tRNA(Sec) + Orthophosphate (R08219, EC 2.9.1.1). Catalysed by L-seryl-tRNA(Ser) seleniumtransferase: A4G13_08655.
* Glutaminyl-tRNA <=> L-Glutamine. ATP + L-Glutamine + tRNA(Gln) <=> AMP + Diphosphate + Glutaminyl-tRNA (R03652, EC 6.1.1.18). Catalysed by glutaminyl-tRNA synthetase: A4G13_03385.
* Phylloquinone <=> Phylloquinol. Phylloquinone + NADH + H+ <=> Phylloquinol + NAD+ (R03816, EC 1.6.5.2). Catalysed by NAD(P)H dehydrogenase (quinone): A4G13_01940; NAD(P)H dehydrogenase (quinone): A4G13_09235.
* 2',3'-Cyclic CMP <=> 3'-CMP. 2',3'-Cyclic CMP + H2O <=> 3'-CMP (R03929, EC 3.1.4.16). Catalysed by 2',3'-cyclic-nucleotide 2'-phosphodiesterase / 3'-nucleotidase: A4G13_09120.
* 3'-CMP <=> Cytidine. 3'-CMP + H2O <=> Cytidine + Orthophosphate (R02370, EC 3.1.3.6). Catalysed by 2',3'-cyclic-nucleotide 2'-phosphodiesterase / 3'-nucleotidase: A4G13_09120; 5'/3'-nucleotidase: A4G13_08290.
* Globoside <=> alpha-D-Galactosyl-(1->4)-beta-D-galactosyl-(1->4)-beta-D-glucosyl-(1<->1)-ceramide. alpha-D-Galactosyl-(1->4)-beta-D-galactosyl-(1->4)-beta-D-glucosyl-(1<->1)-ceramide + N-Acetyl-D-galactosamine <=> Globoside + H2O (R04184, EC 3.2.1.52). Catalysed by hexosaminidase: A4G13_03315.
* alpha-D-Galactosyl-(1->4)-beta-D-galactosyl-(1->4)-beta-D-glucosyl-(1<->1)-ceramide <=> Lactosylceramide. alpha-D-Galactosyl-(1->4)-beta-D-galactosyl-(1->4)-beta-D-glucosyl-(1<->1)-ceramide + H2O <=> D-Galactose + Lactosylceramide (R03618, EC 3.2.1.22). Catalysed by alpha-galactosidase: A4G13_03800.
* N-Acetyl-D-galactosaminyl-(N-acetylneuraminyl)-D-galactosyl-D-glucosylceramide <=> GM3. N-Acetyl-D-galactosaminyl-(N-acetylneuraminyl)-D-galactosyl-D-glucosylceramide + H2O <=> GM3 + N-Acetyl-D-galactosamine (R04586, EC 3.2.1.52). Catalysed by hexosaminidase: A4G13_03315.
* 5-Hydroxyindoleacetaldehyde <=> 5-Hydroxyindoleacetate. 5-Hydroxyindoleacetaldehyde + NAD+ + H2O <=> 5-Hydroxyindoleacetate + H+ + NADH (R04903, EC 1.2.1.3). Catalysed by aldehyde dehydrogenase (NAD+): A4G13_05210, A4G13_07585.
* L-Selenocysteine <=> L-Selenocystathionine. O-Phosphorylhomoserine + L-Selenocysteine <=> L-Selenocystathionine + Orthophosphate (R04944, EC 2.5.1.48). Catalysed by cystathionine gamma-synthase: A4G13_05570.
* L-Selenocystathionine <=> Selenohomocysteine. L-Selenocystathionine + H2O <=> Selenohomocysteine + Ammonia + Pyruvate (R04941, EC 4.4.1.13). Catalysed by cysteine-S-conjugate beta-lyase: A4G13_05065.
* Selenohomocysteine <=> L-Selenomethionine. Selenohomocysteine + 5-Methyltetrahydropteroyltri-L-glutamate <=> L-Selenomethionine + Tetrahydropteroyltri-L-glutamate (R09365, EC 2.1.1.13). Catalysed by 5-methyltetrahydrofolate--homocysteine methyltransferase: A4G13_02770.
* L-Selenomethionine <=> Selenomethionyl-tRNA(Met). ATP + L-Selenomethionine + tRNA(Met) <=> AMP + Diphosphate + Selenomethionyl-tRNA(Met) (R04773, EC 6.1.1.10). Catalysed by methionyl-tRNA synthetase: metG (A4G13_05600).
* L-Selenocysteine <=> L-Selenocystathionine. O-Succinyl-L-homoserine + L-Selenocysteine <=> L-Selenocystathionine + Succinate (R04946, EC 2.5.1.48). Catalysed by cystathionine gamma-synthase: A4G13_05570.
* GA2 <=> Lactosylceramide. GA2 + H2O <=> Lactosylceramide + N-Acetyl-D-galactosamine (R03492, EC 3.2.1.52). Catalysed by hexosaminidase: A4G13_03315.
* 2',3'-Cyclic GMP <=> Guanosine 3'-phosphate. 2',3'-Cyclic GMP + H2O <=> Guanosine 3'-phosphate (R05135, EC 3.1.4.16). Catalysed by 2',3'-cyclic-nucleotide 2'-phosphodiesterase / 3'-nucleotidase: A4G13_09120.
* Guanosine 3'-phosphate <=> Guanosine. Guanosine 3'-phosphate + H2O <=> Guanosine + Orthophosphate (R02148, EC 3.1.3.6). Catalysed by 2',3'-cyclic-nucleotide 2'-phosphodiesterase / 3'-nucleotidase: A4G13_09120; 5'/3'-nucleotidase: A4G13_08290.
* trans-3-Chloroacrylic acid <=> trans-3-Chloroallyl aldehyde. trans-3-Chloroallyl aldehyde + H2O <=> trans-3-Chloroacrylic acid + 2 H+ (R05237, EC 1.2.1.3). Catalysed by aldehyde dehydrogenase (NAD+): A4G13_05210, A4G13_07585.
* trans-3-Chloroallyl aldehyde <=> trans-3-Chloro-2-propene-1-ol. trans-3-Chloro-2-propene-1-ol + NAD+ <=> trans-3-Chloroallyl aldehyde + NADH + H+ (R05233, EC 1.1.1.1). Catalysed by S-(hydroxymethyl)glutathione dehydrogenase / alcohol dehydrogenase: A4G13_04520; acetaldehyde dehydrogenase / alcohol dehydrogenase: A4G13_07945; alcohol dehydrogenase: A4G13_06595.
* cis-3-Chloroacrylic acid <=> cis-3-Chloroallyl aldehyde. cis-3-Chloroallyl aldehyde + H2O <=> cis-3-Chloroacrylic acid + 2 H+ (R05238, EC 1.2.1.3). Catalysed by aldehyde dehydrogenase (NAD+): A4G13_05210, A4G13_07585.
* cis-3-Chloroallyl aldehyde <=> cis-3-Chloro-2-propene-1-ol. cis-3-Chloro-2-propene-1-ol + NAD+ <=> cis-3-Chloroallyl aldehyde + NADH + H+ (R05234, EC 1.1.1.1). Catalysed by S-(hydroxymethyl)glutathione dehydrogenase / alcohol dehydrogenase: A4G13_04520; acetaldehyde dehydrogenase / alcohol dehydrogenase: A4G13_07945; alcohol dehydrogenase: A4G13_06595.
* Chloroacetic acid <=> Chloroacetaldehyde. Chloroacetaldehyde + NAD+ + H2O <=> Chloroacetic acid + NADH + H+ (R05286, EC 1.2.1.3). Catalysed by aldehyde dehydrogenase (NAD+): A4G13_05210, A4G13_07585.
* D-Galactarate <=> 5-Dehydro-4-deoxy-D-glucarate. D-Galactarate <=> 5-Dehydro-4-deoxy-D-glucarate + H2O (R05608, EC 4.2.1.42). Catalysed by galactarate dehydratase: A4G13_01275.
* (R,R)-Tartaric acid <=> 2-Hydroxy-3-oxosuccinate. (R,R)-Tartaric acid + NAD+ <=> 2-Hydroxy-3-oxosuccinate + NADH + H+ (R06180, EC 1.1.1.93). Catalysed by tartrate dehydrogenase/decarboxylase / D-malate dehydrogenase: A4G13_03300.
* (R)-Lipoate <=> Lipoyl-AMP. ATP + (R)-Lipoate <=> Diphosphate + Lipoyl-AMP (R07770, EC 6.3.1.20). Catalysed by lipoate---protein ligase: A4G13_03090.
* scyllo-Inositol <=> 2,4,6/3,5-Pentahydroxycyclohexanone. scyllo-Inositol + NADP+ <=> 2,4,6/3,5-Pentahydroxycyclohexanone + NADPH + H+ (R09954, EC 1.1.1.-). Catalysed by scyllo-inositol 2-dehydrogenase (NADP+): A4G13_04530, A4G13_04645.
* L-Allothreonine <=> L-2-Amino-3-oxobutanoic acid. L-Allothreonine + NADP+ <=> L-2-Amino-3-oxobutanoic acid + NADPH + H+ (R10851, EC 1.1.1.381). Catalysed by 3-hydroxy acid dehydrogenase / malonic semialdehyde reductase: A4G13_05295.
* (S)-2-Aminobutanoate <=> 2-Oxobutanoate. (S)-2-Aminobutanoate + 2-Oxoglutarate <=> 2-Oxobutanoate + L-Glutamate (R10991, EC 2.6.1.42). Catalysed by branched-chain amino acid aminotransferase: A4G13_02250.
* (S)-2-Aminobutanoate <=> gamma-L-Glutamyl-L-2-aminobutyrate. ATP + L-Glutamate + (S)-2-Aminobutanoate <=> ADP + Orthophosphate + gamma-L-Glutamyl-L-2-aminobutyrate (R10993, EC 6.3.2.2). Catalysed by glutamate---cysteine ligase: A4G13_05750.
* (R)-Lipoate <=> Enzyme N6-(lipoyl)lysine. ATP + (R)-Lipoate + [Lipoyl-carrier protein]-L-lysine <=> Protein N6-(lipoyl)lysine + AMP + Diphosphate (R11143, EC 6.3.1.20). Catalysed by lipoate---protein ligase: A4G13_03090.
* H. pylori KDO2-lipid IVA <=> Stearoyl-KDO2-lipid IVA. Octadecanoyl-[acyl-carrier protein] + H. pylori KDO2-lipid IVA <=> Stearoyl-KDO2-lipid IVA + Acyl-carrier protein (R12193, EC 2.3.1.-). Catalysed by Kdo2-lipid IVA lauroyltransferase/acyltransferase: A4G13_03940.
* Acyl-[acyl-carrier protein] <=> Acyl phosphate. Acyl-[acyl-carrier protein] + Orthophosphate <=> Acyl phosphate + Acyl-carrier protein (R12240, EC 2.3.1.274). Catalysed by phosphate acyltransferase: A4G13_06665.
* (R)-Lipoate <=> Lipoylprotein. ATP + (R)-Lipoate + Glycine cleavage system H <=> Lipoylprotein + AMP + Diphosphate (R12433, EC 6.3.1.20). Catalysed by lipoate---protein ligase: A4G13_03090.
* Dihydrolipoate <=> Dihydrolipoyl-AMP. ATP + Dihydrolipoate <=> Dihydrolipoyl-AMP + Diphosphate (R12434). Catalysed by lipoate---protein ligase: A4G13_03090.
* Acyl-[acyl-carrier protein] + Malonyl-[acyl-carrier protein] <=> 3-Oxoacyl-[acyl-carrier protein] + CO2 + Acyl-carrier protein (R02768, EC 2.3.1.41). Catalysed by 3-oxoacyl-[acyl-carrier-protein] synthase I: A4G13_05415.

Other genes on the map:
* A4G13_08585: F0F1 ATP synthase subunit A [K02108]
* A4G13_08595: F0F1 ATP synthase subunit B [K02109]
* A4G13_08590: F0F1 ATP synthase subunit C [K02110]
* A4G13_08605: F0F1 ATP synthase subunit alpha [K02111; EC 7.1.2.2, 7.2.2.1]
* A4G13_08615: F0F1 ATP synthase subunit beta [K02112; EC 7.1.2.2, 7.2.2.1]
* A4G13_08600: ATP synthase F1 subunit delta [K02113]
* atpC (A4G13_08620): F0F1 ATP synthase subunit epsilon [K02114]
* A4G13_08610: F0F1 ATP synthase subunit gamma [K02115]
* A4G13_08015: glucosamine-6-phosphate deaminase [K02564; EC 3.5.99.6]
* A4G13_08245: lipopolysaccharide heptosyltransferase 1 [K02841; EC 2.4.99.23]
* A4G13_08250: lipopolysaccharide heptosyltransferase II [K02843; EC 2.4.99.24]
* A4G13_09670: RfaL protein [K02847; EC 2.4.99.26]
* A4G13_05705: peptidoglycan synthase [K03587; EC 3.4.16.4]
* A4G13_05290: monofunctional biosynthetic peptidoglycan transglycosylase [K03814; EC 2.4.99.28]
* A4G13_09420: NADH dehydrogenase [K03885; EC 1.6.5.9]
* A4G13_04185: penicillin-binding protein 1B [K05365; EC 2.4.99.28, 3.4.16.4]
* A4G13_07145: penicillin-binding protein [K05366; EC 2.4.99.28, 3.4.16.4]
* A4G13_06445: penicillin-binding protein 2 [K05515; EC 3.4.16.4]
* A4G13_06460: serine-type D-Ala-D-Ala carboxypeptidase [K07258; EC 3.4.16.4]
* A4G13_02575: serine-type D-Ala-D-Ala carboxypeptidase [K07259; EC 3.4.16.4, 3.4.21.-]
* A4G13_00830: nitrate reductase [K07821]
* A4G13_00765: alpha-glucosidase [K15922; EC 3.2.1.199]

Modules complete in this genome:
* Valine/isoleucine biosynthesis, pyruvate => valine / 2-oxobutanoate => isoleucine (M00019)
* Serine biosynthesis, glycerate-3P => serine (M00020)
* Cysteine biosynthesis, serine => cysteine (M00021)
* Shikimate pathway, phosphoenolpyruvate + erythrose-4P => chorismate (M00022)
* Tryptophan biosynthesis, chorismate => tryptophan (M00023)
* Riboflavin biosynthesis, plants and bacteria, GTP => riboflavin/FMN/FAD (M00125)
* Tetrahydrofolate biosynthesis, GTP => THF (M00126)
* Fumarate reductase, prokaryotes (M00150)
* Histidine biosynthesis, PRPP => histidine (M00026)
* Ornithine biosynthesis, glutamate => ornithine (M00028)
* De novo purine biosynthesis, PRPP + glutamine => IMP (M00048)
* Adenine ribonucleotide biosynthesis, IMP => ADP,ATP (M00049)
* Guanine ribonucleotide biosynthesis, IMP => GDP,GTP (M00050)
* Pyrimidine ribonucleotide biosynthesis, UMP => UDP/UTP,CDP/CTP (M00052)
* Deoxyribonucleotide biosynthesis, ADP/GDP/CDP/UDP => dATP/dGTP/dCTP/dUTP (M00053)
* beta-Oxidation, acyl-CoA synthesis (M00086)
* CMP-KDO biosynthesis, ribulose-5P => CMP-KDO (M00063)
* ADP-LDmanHep biosynthesis, sedoheptulose-7P => ADP-LDmanHep (M00064)
* Citrate cycle, first carbon oxidation, oxaloacetate => 2-oxoglutarate (M00010)
* Citrate cycle, second carbon oxidation, 2-oxoglutarate => oxaloacetate (M00011)
* Glycolysis, core module involving three-carbon compounds (M00002)
* Gluconeogenesis, oxaloacetate => fructose-6P (M00003)
* Pentose phosphate pathway (Pentose phosphate cycle) (M00004)
* PRPP biosynthesis, ribose-5P => PRPP (M00005)
* Pentose phosphate pathway, oxidative phase, glucose-6P => ribulose-5P (M00006)
* Pentose phosphate pathway, non-oxidative phase, fructose-6P => ribose-5P (M00007)
* Citrate cycle (TCA cycle, Krebs cycle) (M00009)
* Proline biosynthesis, glutamate => proline (M00015)
* Lysine biosynthesis, succinyl-DAP pathway, aspartate => lysine (M00016)
* Methionine biosynthesis, aspartate => homoserine => methionine (M00017)
* Threonine biosynthesis, aspartate => homoserine => threonine (M00018)
* Coenzyme A biosynthesis, pantothenate => CoA (M00120)
* Heme biosynthesis, plants and bacteria, glutamate => heme (M00121)
* Ascorbate degradation, ascorbate => D-xylulose-5P (M00550)
* Galactose degradation, Leloir pathway, galactose => alpha-D-glucose-1P (M00632)
* UDP-Gal biosynthesis, Gal => UDP-Gal (M00554)
* Isoleucine biosynthesis, threonine => 2-oxobutanoate => isoleucine (M00570)
* Galacturonate degradation, bacteria, galacturonate => pyruvate + glyceraldehyde-3P (M00631)
* F-type ATPase, prokaryotes and chloroplasts (M00157)
* Phosphate acetyltransferase-acetate kinase pathway, acetyl-CoA => acetate (M00579)
* Leucine biosynthesis, 2-oxoisovalerate => 2-oxoisocaproate (M00432)
* Fatty acid biosynthesis, initiation (M00082)
* Fatty acid biosynthesis, elongation (M00083)
* CAM (Crassulacean acid metabolism), dark (M00168)
* Pyruvate oxidation, pyruvate => acetyl-CoA (M00307)
* Phosphatidylethanolamine (PE) biosynthesis, PA => PS => PE (M00093)
* Arginine biosynthesis, ornithine => arginine (M00844)
* Siroheme biosynthesis, glutamyl-tRNA => siroheme (M00846)
* Glycogen biosynthesis, glucose-1P => glycogen/starch (M00854)
* Lipoic acid biosynthesis, plants and bacteria, octanoyl-ACP => dihydrolipoyl-E2/H (M00881)
* Pyrimidine deoxyribonucleotide biosynthesis, UDP => dTTP (M00938)
* UDP-GlcNAc biosynthesis, prokaryotes, Fru-6P => UDP-GlcNAc (M00909)
* UDP-MurNAc biosynthesis, Fru-6P => UDP-MurNAc (M00995)
* PreQ1 biosynthesis, GTP => 7-Aminomethyl-7-deazaguanine (M00988)
* Sulfoquinovose degradation, sulfoglycolytic Embden-Meyerhof pathway, beta-sulfoquinovose => (S)-DHPS (M01049)
* UDP-Galf biosynthesis, UDP-Glc => UDP-Galf (M01004)
